SRR9220303.asm1 (Gibbons-Lab/2021_microbiome_course_data): Pyruvate metabolism
Organism: an organism or community that the file does not name
12 reactions and 16 genes.
The model file names no subsystems; reactions are grouped by the subsystem or pathway that their identifiers have in BiGG, VMH, KEGG or MetaCyc, so a group may be only a fragment of its pathway.

reaction | equation | compartment | EC | gene rule | PMID
ACKr: Acetate kinase | Acetate + ATP <=> Acetyl phosphate + ADP | cytosol | 2.7.2.1, 2.7.2.15 | k141_58_25 or k141_75_110 | -
PTAr: Phosphotransacetylase | Acetyl-CoA + Phosphate <=> Acetyl phosphate + Coenzyme A | cytosol | 2.3.1.8 | k141_58_26 | -
ALCD22_L: Alcohol dehydrogenase (L-lactaldehyde) | L-Lactaldehyde + Nicotinamide adenine dinucleotide <=> H+ + Methylglyoxal + Nicotinamide adenine dinucleotide - reduced | cytosol | 1.1.1.21, 1.1.1.6, 1.1.1.78 | k141_71_2 or k141_75_119 | -
PANO | H2O + Methylglyoxal + Nicotinamide adenine dinucleotide => 2 H+ + Nicotinamide adenine dinucleotide - reduced + Pyruvate | cytosol | - | k141_75_131 | -
PFL: Pyruvate formate lyase | Coenzyme A + Pyruvate => Acetyl-CoA + Formate | cytosol | 2.3.1.54 | k141_61_14 or (k141_61_14 and k141_61_15) | -
ACALD: Acetaldehyde dehydrogenase (acetylating) | Acetaldehyde + Coenzyme A + Nicotinamide adenine dinucleotide <=> Acetyl-CoA + H+ + Nicotinamide adenine dinucleotide - reduced | cytosol | 1.2.1.10 | k141_22_55 or k141_65_15 | -
ALR3: Aldose reductase (acetol) | Acetol cytosol + H+ + Nicotinamide adenine dinucleotide phosphate - reduced => (S)-Propane-1,2-diol + Nicotinamide adenine dinucleotide phosphate | cytosol | - | k141_1_104 or k141_22_55 | -
LALDO: D-Lactaldehyde NAD+ oxidoreductase (glutathione-formylating) | Reduced glutathione + D-Lactaldehyde + Nicotinamide adenine dinucleotide <=> H+ + (R)-S-Lactoylglutathione + Nicotinamide adenine dinucleotide - reduced | cytosol | - | k141_71_2 | -
LacR: Lactate racemase | L-Lactate <=> D-Lactate | cytosol | 5.1.2.1 | k141_1_88 | -
NAabcO: Sodium transport out via ABC system | ATP [cytosol] + H2O [cytosol] + Sodium [cytosol] => ADP [cytosol] + H+ [cytosol] + Sodium [extracellular space] + Phosphate [cytosol] | several | 3.6.3.15, 3.6.3.7 | k141_61_68 | -
ALCD2ir: Alcohol dehydrogenase  reverse rxn  acetaldehyde   ethanol | Acetaldehyde + H+ + Nicotinamide adenine dinucleotide - reduced <=> Ethanol + Nicotinamide adenine dinucleotide | cytosol | 1.1.1.1, 1.1.1.71 | k141_22_149 or k141_71_2 or k141_75_95 | -
ALCD2x: Alcohol dehydrogenase (ethanol) | Ethanol + Nicotinamide adenine dinucleotide <=> Acetaldehyde + H+ + Nicotinamide adenine dinucleotide - reduced | cytosol | 1.1.1.1, 1.1.1.71 | k141_22_149 or k141_22_55 or k141_65_15 or k141_71_2 or k141_74_24 or k141_75_95 | -